Vitamins and Cofactor Biosynthesis in Methanosarcina acetivorans C2A
Subsystem of Result_M_acetivorans_iMB745 (ankueken/SCC), a genome-scale metabolic model of Methanosarcina acetivorans C2A. It holds 9 reactions and 8 genes.
The model file names no subsystems; reactions are grouped by the subsystem or pathway that their identifiers have in BiGG, VMH, KEGG or MetaCyc, so a group may be only a fragment of its pathway.

1. Adenosylcobinamide-phosphate synthase (ADCPS1), EC 6.3.1.10
   Adenosyl-cobyric acid + 1-Aminopropan-2-ol + ATP → Adenosyl cobinamide + ADP + H+ + Phosphate  (cytosol)
   Genes: MA_RS04890

2. Adenosylcobinamide-phosphate synthase (ADCPS2), EC 6.3.1.10
   Adenosyl-cobyric acid + D-1-Aminopropan-2-ol O-phosphate + ATP → Adenosyl cobinamide phosphate + ADP + H+ + Phosphate  (cytosol)
   Genes: MA_RS04890

3. Precorrin-4 C11-methyltransferase (CPC4MT), EC 2.1.1.133
   S-Adenosyl-L-methionine + Cobalt-precorrin 4 → S-Adenosyl-L-homocysteine + Cobalt-precorrin 5 + H+  (cytosol)
   Genes: MA_RS22250

4. Precorrin-5 C1-methyltransferase (CPC5MT), EC 2.1.1.-
   S-Adenosyl-L-methionine + Cobalt-precorrin 5 + H2O → Acetaldehyde + S-Adenosyl-L-homocysteine + Cobalt-precorrin 6 + 2 H+  (cytosol)
   Genes: MA_RS02720

5. Precorrin-6Y C5,15-methyltransferase (decarboxylating) (CPC6MT), EC 2.1.1.132
   2 S-Adenosyl-L-methionine + Cobalt-dihydro-precorrin 6 → 2 S-Adenosyl-L-homocysteine + CO2 + Cobalt-precorrin 8 + 2 H+  (cytosol)
   Genes: MA_RS02715

6. Precorrin-8X methylmutase (CPC8MM), EC 5.4.99.60
   Cobalt-precorrin 8 + H+ ⇌ Cobyrinate  (cytosol)
   Genes: MA_RS22230

7. Cob(II)yrinate a,c-diamide synthase (glutamine-hydrolysing) (CYRDAS)
   2 ATP + Cobyrinate + 2 gln-L + H2O → 2 ADP + Cob(II)yrinate a,c diamide + 2 glu-L + H+ + Diphosphate  (cytosol)
   Genes: MA_RS00560 or cfbB

8. Cob(II)yrinic acid a,c-diamide reductase (CYRDAR)
   2 Cob(II)yrinate a,c diamide + Nicotinamide adenine dinucleotide - reduced → 2 Cob(I)yrinate a,c diamide + H+ + Nicotinamide adenine dinucleotide  (cytosol)

9. Sirohydrochlorin cobaltochelatase (SHCHCC), EC 4.99.1.3
   Co2+ + Dihydrosirohydrochlorin → Cobalt-precorrin-2 + 3 H+  (cytosol)
   Genes: cfbA